A KEGG organism pathway
Organism: Mycobacteroides abscessus ATCC 19977 (Prokaryotes > Bacteria > Actinomycetota > Mycobacteroides)
Derived from the reference map by orthology, which does not show that the pathway is active here.

## Reactions
2-Hydroxy-2,4-pentadienoate => 4-Hydroxy-2-oxopentanoate. 2-Hydroxy-2,4-pentadienoate + H2O <=> 4-Hydroxy-2-oxopentanoate (R02601, EC 4.2.1.80). Catalysed by 2-keto-4-pentenoate hydratase: MAB_0624.
4-Hydroxy-2-oxopentanoate => Pyruvate + Acetaldehyde. Acetaldehyde + Pyruvate <=> 4-Hydroxy-2-oxopentanoate (R00750, EC 4.1.3.39). Catalysed by 4-hydroxy 2-oxovalerate aldolase: MAB_0626, MAB_4375.
Acetaldehyde => Acetyl-CoA. Acetaldehyde + CoA + NAD+ <=> Acetyl-CoA + NADH + H+ (R00228, EC 1.2.1.10). Catalysed by acetaldehyde dehydrogenase: MAB_0625, MAB_4374.

This pathway is Dioxin degradation - Mycobacteroides abscessus ATCC 19977.
KEGG pathway mab00621
Class: Metabolism > Xenobiotics biodegradation and metabolism
